One subsystem of Model Exported from COBRA Toolbox (hongzhonglu/yeast_GEM_multi_omics_analysis), a genome-scale metabolic model of Saccharomyces cerevisiae S288C: 32 reactions and 4 genes.

1. ergosterol transport
   ergosterol (s_0665) ⇌ ergosterol (s_0666)  (cytoplasm)
   Genes: PDR11 [YIL013C] or AUS1 [YOR011W]

2. fecosterol transport
   fecosterol (s_0699) ⇌ fecosterol (s_0700)  (cytoplasm)
   Genes: PDR11 [YIL013C] or AUS1 [YOR011W]

3. (1->3)-beta-D-glucan transport
   (1->3)-beta-D-glucan (s_0001) ⇌ (1->3)-beta-D-glucan (s_0002)  (cytoplasm)

4. choline transport
   choline (s_0511) ⇌ choline (s_0512)  (cytoplasm)
   Genes: HNM1 [YGL077C] or PNS1 [YOR161C]

5. zymosterol transport
   zymosterol (s_1568) ⇌ zymosterol (s_1569)  (cytoplasm)
   Genes: PDR11 [YIL013C] or AUS1 [YOR011W]

6. ATP transport, cytoplasm-cell envelope
   ATP (s_0434) ⇌ ATP (s_2856)  (cytoplasm)

7. ADP transport, cytoplasm-cell envelope
   ADP (s_0394) ⇌ ADP (s_3324)  (cytoplasm)

8. H+ transport, cytoplasm-cell envelope
   H+ (s_0794) ⇌ H+ (s_0793)  (cytoplasm)

9. palmitate transport, cell envelope-cytoplasm
   palmitate (s_3463) ⇌ palmitate (s_1286)  (cytoplasm)

10. palmitoleate transport, cell envelope-cytoplasm
   palmitoleate (s_3451) ⇌ palmitoleate (s_1293)  (cytoplasm)

11. stearate transport, cell envelope-cytoplasm
   stearate (s_3464) ⇌ stearate (s_1449)  (cytoplasm)

12. oleate transport, cell envelope-cytoplasm
   oleate (s_3459) ⇌ oleate (s_1260)  (cytoplasm)

13. icosanoyl-CoA transport, cell envelope-cytoplasm
   icosanoyl-CoA (s_2861) ⇌ icosanoyl-CoA (s_2878)  (cytoplasm)

14. docosanoyl-CoA transport, cell envelope-cytoplasm
   docosanoyl-CoA (s_2863) ⇌ docosanoyl-CoA (s_2880)  (cytoplasm)

15. tetracosanoyl-CoA transport, cell envelope-cytoplasm
   tetracosanoyl-CoA (s_2865) ⇌ tetracosanoyl-CoA (s_1479)  (cytoplasm)

16. hexacosanoyl-CoA transport, cell envelope-cytoplasm
   hexacosanoyl-CoA (s_2867) ⇌ hexacosanoyl-CoA (s_0816)  (cytoplasm)

17. 1-phosphatidyl-1D-myo-inositol 4,5-bisphosphate (1-16:0, 2-16:1) transport, cell envelope-cytoplasm
   1-phosphatidyl-1D-myo-inositol 4,5-bisphosphate (1-16:0, 2-16:1) (s_3408) ⇌ 1-phosphatidyl-1D-myo-inositol 4,5-bisphosphate (1-16:0, 2-16:1) (s_3496)  (cytoplasm)

18. 1-phosphatidyl-1D-myo-inositol 4,5-bisphosphate (1-16:1, 2-16:1) transport, cell envelope-cytoplasm
   1-phosphatidyl-1D-myo-inositol 4,5-bisphosphate (1-16:1, 2-16:1) (s_3409) ⇌ 1-phosphatidyl-1D-myo-inositol 4,5-bisphosphate (1-16:1, 2-16:1) (s_3499)  (cytoplasm)

19. 1-phosphatidyl-1D-myo-inositol 4,5-bisphosphate (1-18:0, 2-16:1) transport, cell envelope-cytoplasm
   1-phosphatidyl-1D-myo-inositol 4,5-bisphosphate (1-18:0, 2-16:1) (s_3410) ⇌ 1-phosphatidyl-1D-myo-inositol 4,5-bisphosphate (1-18:0, 2-16:1) (s_3501)  (cytoplasm)

20. 1-phosphatidyl-1D-myo-inositol 4,5-bisphosphate (1-18:1, 2-16:1) transport, cell envelope-cytoplasm
   1-phosphatidyl-1D-myo-inositol 4,5-bisphosphate (1-18:1, 2-16:1) (s_3411) ⇌ 1-phosphatidyl-1D-myo-inositol 4,5-bisphosphate (1-18:1, 2-16:1) (s_3503)  (cytoplasm)

21. 1-phosphatidyl-1D-myo-inositol 4,5-bisphosphate (1-16:0, 2-18:1) transport, cell envelope-cytoplasm
   1-phosphatidyl-1D-myo-inositol 4,5-bisphosphate (1-16:0, 2-18:1) (s_3412) ⇌ 1-phosphatidyl-1D-myo-inositol 4,5-bisphosphate (1-16:0, 2-18:1) (s_3505)  (cytoplasm)

22. 1-phosphatidyl-1D-myo-inositol 4,5-bisphosphate (1-16:1, 2-18:1) transport, cell envelope-cytoplasm
   1-phosphatidyl-1D-myo-inositol 4,5-bisphosphate (1-16:1, 2-18:1) (s_3413) ⇌ 1-phosphatidyl-1D-myo-inositol 4,5-bisphosphate (1-16:1, 2-18:1) (s_3507)  (cytoplasm)

23. 1-phosphatidyl-1D-myo-inositol 4,5-bisphosphate (1-18:0, 2-18:1) transport, cell envelope-cytoplasm
   1-phosphatidyl-1D-myo-inositol 4,5-bisphosphate (1-18:0, 2-18:1) (s_3414) ⇌ 1-phosphatidyl-1D-myo-inositol 4,5-bisphosphate (1-18:0, 2-18:1) (s_3509)  (cytoplasm)

24. 1-phosphatidyl-1D-myo-inositol 4,5-bisphosphate (1-18:1, 2-18:1) transport, cell envelope-cytoplasm
   1-phosphatidyl-1D-myo-inositol 4,5-bisphosphate (1-18:1, 2-18:1) (s_3415) ⇌ 1-phosphatidyl-1D-myo-inositol 4,5-bisphosphate (1-18:1, 2-18:1) (s_3511)  (cytoplasm)

25. 1-phosphatidyl-1D-myo-inositol 4-phosphate (1-16:0, 2-16:1) transport, cell envelope-cytoplasm
   1-phosphatidyl-1D-myo-inositol 4-phosphate (1-16:0, 2-16:1) (s_3325) ⇌ 1-phosphatidyl-1D-myo-inositol 4-phosphate (1-16:0, 2-16:1) (s_3576)  (cytoplasm)

26. 1-phosphatidyl-1D-myo-inositol 4-phosphate (1-16:1, 2-16:1) transport, cell envelope-cytoplasm
   1-phosphatidyl-1D-myo-inositol 4-phosphate (1-16:1, 2-16:1) (s_3327) ⇌ 1-phosphatidyl-1D-myo-inositol 4-phosphate (1-16:1, 2-16:1) (s_3577)  (cytoplasm)

27. 1-phosphatidyl-1D-myo-inositol 4-phosphate (1-18:0, 2-16:1) transport, cell envelope-cytoplasm
   1-phosphatidyl-1D-myo-inositol 4-phosphate (1-18:0, 2-16:1) (s_3329) ⇌ 1-phosphatidyl-1D-myo-inositol 4-phosphate (1-18:0, 2-16:1) (s_3578)  (cytoplasm)

28. 1-phosphatidyl-1D-myo-inositol 4-phosphate (1-18:1, 2-16:1) transport, cell envelope-cytoplasm
   1-phosphatidyl-1D-myo-inositol 4-phosphate (1-18:1, 2-16:1) (s_3331) ⇌ 1-phosphatidyl-1D-myo-inositol 4-phosphate (1-18:1, 2-16:1) (s_3579)  (cytoplasm)

29. 1-phosphatidyl-1D-myo-inositol 4-phosphate (1-16:0, 2-18:1) transport, cell envelope-cytoplasm
   1-phosphatidyl-1D-myo-inositol 4-phosphate (1-16:0, 2-18:1) (s_3333) ⇌ 1-phosphatidyl-1D-myo-inositol 4-phosphate (1-16:0, 2-18:1) (s_3580)  (cytoplasm)

30. 1-phosphatidyl-1D-myo-inositol 4-phosphate (1-16:1, 2-18:1) transport, cell envelope-cytoplasm
   1-phosphatidyl-1D-myo-inositol 4-phosphate (1-16:1, 2-18:1) (s_3335) ⇌ 1-phosphatidyl-1D-myo-inositol 4-phosphate (1-16:1, 2-18:1) (s_3581)  (cytoplasm)

31. 1-phosphatidyl-1D-myo-inositol 4-phosphate (1-18:0, 2-18:1) transport, cell envelope-cytoplasm
   1-phosphatidyl-1D-myo-inositol 4-phosphate (1-18:0, 2-18:1) (s_3337) ⇌ 1-phosphatidyl-1D-myo-inositol 4-phosphate (1-18:0, 2-18:1) (s_3582)  (cytoplasm)

32. 1-phosphatidyl-1D-myo-inositol 4-phosphate (1-18:1, 2-18:1) transport, cell envelope-cytoplasm
   1-phosphatidyl-1D-myo-inositol 4-phosphate (1-18:1, 2-18:1) (s_3339) ⇌ 1-phosphatidyl-1D-myo-inositol 4-phosphate (1-18:1, 2-18:1) (s_3583)  (cytoplasm)

Subsystem: Transport [c, ce]